Microbial metabolism in diverse environments - Vibrio spartinae (part 1 of 2)
KEGG pathway vsr01120
Organism: Vibrio spartinae (Prokaryotes > Bacteria > other Gammaproteobacteria > Vibrio)
The steps and any description are KEGG's general ones. This genome's genes are matched to them by orthology.
Class: Pathway map

Pentose phosphate pathway (Pentose phosphate cycle) (module M00004, complete in this genome)
1) beta-D-Glucose 6-phosphate <=> D-Glucono-1,5-lactone 6-phosphate. beta-D-Glucose 6-phosphate + NADP+ <=> D-Glucono-1,5-lactone 6-phosphate + NADPH + H+ (R02736, EC 1.1.1.363, 1.1.1.49). Catalysed by glucose-6-phosphate 1-dehydrogenase: zwf (Vspart_03776). Alternatively: beta-D-Glucose 6-phosphate + NAD+ <=> D-Glucono-1,5-lactone 6-phosphate + NADH + H+ (R10907, EC 1.1.1.363). Catalysed by glucose-6-phosphate 1-dehydrogenase: zwf.
2) D-Glucono-1,5-lactone 6-phosphate <=> 6-Phospho-D-gluconate. D-Glucono-1,5-lactone 6-phosphate + H2O <=> 6-Phospho-D-gluconate (R02035, EC 3.1.1.31). Catalysed by 6-phosphogluconolactonase: pgl_2 (Vspart_03775).
3) 6-Phospho-D-gluconate <=> D-Ribulose 5-phosphate. 6-Phospho-D-gluconate + NADP+ <=> D-Ribulose 5-phosphate + CO2 + NADPH + H+ (R01528, EC 1.1.1.44). Catalysed by 6-phosphogluconate dehydrogenase: gndA (Vspart_03774). Alternatively: 6-Phospho-D-gluconate + NAD+ <=> D-Ribulose 5-phosphate + CO2 + NADH + H+ (R10221, EC 1.1.1.343). Catalysed by 6-phosphogluconate dehydrogenase: gndA.
4) D-Ribulose 5-phosphate <=> D-Xylulose 5-phosphate (R01529, EC 5.1.3.1). Catalysed by ribulose-phosphate 3-epimerase: rpe (Vspart_00306).
5) From the product of step 3: D-Ribulose 5-phosphate <=> D-Ribose 5-phosphate. D-Ribose 5-phosphate <=> D-Ribulose 5-phosphate (R01056, EC 5.3.1.6). Catalysed by ribose 5-phosphate isomerase A: rpiA (Vspart_00493).
6) D-Ribose 5-phosphate + D-Xylulose 5-phosphate <=> Sedoheptulose 7-phosphate + D-Glyceraldehyde 3-phosphate. Sedoheptulose 7-phosphate + D-Glyceraldehyde 3-phosphate <=> D-Ribose 5-phosphate + D-Xylulose 5-phosphate (R01641, EC 2.2.1.1). Catalysed by transketolase: fas2_1 (Vspart_00177), dxs_2 (Vspart_00179), fas2_2 (Vspart_00202), dxs_3 (Vspart_00203), tktA_1 (Vspart_02847), tktA_2 (Vspart_04027).
7) Sedoheptulose 7-phosphate + D-Glyceraldehyde 3-phosphate <=> D-Erythrose 4-phosphate + D-Fructose 6-phosphate (R08575, EC 2.2.1.2). Catalysed by transaldolase: tal (Vspart_04026).
8) D-Erythrose 4-phosphate + D-Xylulose 5-phosphate <=> D-Fructose 6-phosphate + D-Glyceraldehyde 3-phosphate. D-Fructose 6-phosphate + D-Glyceraldehyde 3-phosphate <=> D-Erythrose 4-phosphate + D-Xylulose 5-phosphate (R01067, EC 2.2.1.1). Catalysed by transketolase: fas2_1, dxs_2, fas2_2, dxs_3, tktA_1, tktA_2.
9) D-Fructose 6-phosphate <=> alpha-D-Glucose 6-phosphate. alpha-D-Glucose 6-phosphate <=> D-Fructose 6-phosphate (R13199, EC 5.3.1.9). Catalysed by glucose-6-phosphate isomerase: pgi (Vspart_03047).
10) alpha-D-Glucose 6-phosphate <=> beta-D-Glucose 6-phosphate (R02739, EC 5.1.3.15, 5.3.1.9). Catalysed by glucose-6-phosphate 1-epimerase: yeaD (Vspart_01214); glucose-6-phosphate isomerase: pgi.

Ectoine biosynthesis, aspartate => ectoine (module M00033, complete in this genome)
1) L-Aspartate <=> 4-Phospho-L-aspartate. ATP + L-Aspartate <=> ADP + 4-Phospho-L-aspartate (R00480, EC 2.7.2.4). Catalysed by aspartate kinase: lysC_1 (Vspart_02692), lysC_2 (Vspart_02985), lysC_3 (Vspart_04411); bifunctional aspartokinase / homoserine dehydrogenase 1: thrA (Vspart_02598); bifunctional aspartokinase / homoserine dehydrogenase 2: metL (Vspart_00255).
2) 4-Phospho-L-aspartate <=> L-Aspartate 4-semialdehyde. L-Aspartate 4-semialdehyde + Orthophosphate + NADP+ <=> 4-Phospho-L-aspartate + NADPH + H+ (R02291, EC 1.2.1.11). Catalysed by aspartate-semialdehyde dehydrogenase: asd1 (Vspart_02238), asd2 (Vspart_02363).
3) L-Aspartate 4-semialdehyde <=> L-2,4-Diaminobutanoate. L-Glutamate + L-Aspartate 4-semialdehyde <=> 2-Oxoglutarate + L-2,4-Diaminobutanoate (R06977, EC 2.6.1.76). Catalysed by diaminobutyrate-2-oxoglutarate transaminase: dat_1 (Vspart_01601), ectB (Vspart_04413).
4) L-2,4-Diaminobutanoate <=> N(gamma)-Acetyldiaminobutyrate. L-2,4-Diaminobutanoate + Acetyl-CoA <=> N(gamma)-Acetyldiaminobutyrate + CoA (R06978, EC 2.3.1.178). Catalysed by L-2,4-diaminobutyric acid acetyltransferase: ectA (Vspart_04414).
5) N(gamma)-Acetyldiaminobutyrate <=> Ectoine. N(gamma)-Acetyldiaminobutyrate <=> H2O + Ectoine (R06979, EC 4.2.1.108). Catalysed by L-ectoine synthase: ectC (Vspart_04412).

Ascorbate degradation, ascorbate => D-xylulose-5P (module M00550, complete in this genome)
1) Ascorbate <=> L-Ascorbate 6-phosphate. Protein N(pi)-phospho-L-histidine + Ascorbate <=> Protein histidine + L-Ascorbate 6-phosphate (R07671, EC 2.7.1.194). Catalysed by ascorbate PTS system EIIA or EIIAB component: ulaC_1 (Vspart_00806), ulaC_2 (Vspart_00861), ulaC_3 (Vspart_01425); ascorbate PTS system EIIB component: ulaA_1 (Vspart_00807), Vspart_00865, ulaB (Vspart_01426); ascorbate PTS system EIIC component: ulaA_1 (Vspart_00807), ulaA_2 (Vspart_00864), ulaA_3 (Vspart_01427).
2) L-Ascorbate 6-phosphate <=> 3-Dehydro-L-gulonate 6-phosphate. L-Ascorbate 6-phosphate + H2O <=> 3-Dehydro-L-gulonate 6-phosphate (R07677, EC 3.1.1.-). Catalysed by L-ascorbate 6-phosphate lactonase: ulaG (Vspart_00809).
3) 3-Dehydro-L-gulonate 6-phosphate <=> L-Xylulose 5-phosphate. 3-Dehydro-L-gulonate 6-phosphate + H+ <=> L-Xylulose 5-phosphate + CO2 (R07125, EC 4.1.1.85). Catalysed by 3-dehydro-L-gulonate-6-phosphate decarboxylase: sgbH_1 (Vspart_00573), sgbH_2 (Vspart_00803).
4) L-Xylulose 5-phosphate <=> L-Ribulose 5-phosphate. L-Ribulose 5-phosphate <=> L-Xylulose 5-phosphate (R03244, EC 5.1.3.22). Catalysed by L-ribulose-5-phosphate 3-epimerase: ulaE_1 (Vspart_00575), ulaE_2 (Vspart_00802).
5) L-Ribulose 5-phosphate <=> D-Xylulose 5-phosphate (R05850, EC 5.1.3.4). Catalysed by L-ribulose-5-phosphate 4-epimerase: araD (Vspart_00571), ulaF_1 (Vspart_00805).

Galacturonate degradation, bacteria, galacturonate => pyruvate + glyceraldehyde-3P (module M00631, complete in this genome)
1) D-Galacturonate <=> D-Tagaturonate (R01983, EC 5.3.1.12). Catalysed by glucuronate isomerase: uxaC (Vspart_02932).
2) D-Tagaturonate <=> D-Altronate. D-Altronate + NAD+ <=> D-Tagaturonate + NADH + H+ (R02555, EC 1.1.1.58). Catalysed by tagaturonate reductase: uxaB (Vspart_00856).
3) D-Altronate <=> 2-Dehydro-3-deoxy-D-gluconate. D-Altronate <=> 2-Dehydro-3-deoxy-D-gluconate + H2O (R01540, EC 4.2.1.7). Catalysed by altronate hydrolase: uxaA (Vspart_00857).
4) 2-Dehydro-3-deoxy-D-gluconate <=> 2-Dehydro-3-deoxy-6-phospho-D-gluconate. ATP + 2-Dehydro-3-deoxy-D-gluconate <=> ADP + 2-Dehydro-3-deoxy-6-phospho-D-gluconate (R01541, EC 2.7.1.45). Catalysed by 2-dehydro-3-deoxygluconokinase: kdgK_2 (Vspart_02701), kdgK_3 (Vspart_02933).
5) 2-Dehydro-3-deoxy-6-phospho-D-gluconate <=> Pyruvate + D-Glyceraldehyde 3-phosphate. 2-Dehydro-3-deoxy-6-phospho-D-gluconate <=> D-Glyceraldehyde 3-phosphate + Pyruvate (R05605, EC 4.1.2.14). Catalysed by 2-dehydro-3-deoxyphosphogluconate aldolase / (4S)-4-hydroxy-2-oxoglutarate aldolase: eda_1 (Vspart_02702), eda_2 (Vspart_02934).

Methylcitrate cycle (module M00982, complete in this genome)
1) Oxaloacetate + Propanoyl-CoA <=> 2-Methylcitrate. 2-Methylcitrate + CoA <=> Propanoyl-CoA + Oxaloacetate + H2O (R00931, EC 2.3.3.5). Catalysed by 2-methylcitrate synthase: prpC (Vspart_01817).
2) 2-Methylcitrate <=> 2-Methyl-trans-aconitate. Reaction R11263. No gene is listed for this step.
3) 2-Methyl-trans-aconitate <=> (Z)-But-2-ene-1,2,3-tricarboxylate. Reaction R11264. No gene is listed for this step.
  Alternative to steps 2-3: 2-Methylcitrate <=> (Z)-But-2-ene-1,2,3-tricarboxylate. 2-Methylcitrate <=> (Z)-But-2-ene-1,2,3-tricarboxylate + H2O (R04424, EC 4.2.1.79). Catalysed by 2-methylcitrate dehydratase: prpD (Vspart_01816).
4) (Z)-But-2-ene-1,2,3-tricarboxylate <=> (2S,3R)-3-Hydroxybutane-1,2,3-tricarboxylate. (2S,3R)-3-Hydroxybutane-1,2,3-tricarboxylate <=> (Z)-But-2-ene-1,2,3-tricarboxylate + H2O (R04425, EC 4.2.1.99). Catalysed by aconitate hydratase 2 / 2-methylisocitrate dehydratase: acnB_1 (Vspart_00591), acnB_2 (Vspart_01393).
5) (2S,3R)-3-Hydroxybutane-1,2,3-tricarboxylate <=> Succinate. (2S,3R)-3-Hydroxybutane-1,2,3-tricarboxylate <=> Pyruvate + Succinate (R00409, EC 4.1.3.30). Catalysed by isocitrate/methylisocitrate lyase: aceA (Vspart_00735); methylisocitrate lyase: prpB (Vspart_01818).
6) Succinate <=> Fumarate. Quinone + Succinate <=> Hydroquinone + Fumarate (R02164, EC 1.3.5.1). Catalysed by succinate dehydrogenase flavoprotein subunit: sdhA (Vspart_02352); succinate dehydrogenase iron-sulfur subunit: sdhB (Vspart_02351); succinate dehydrogenase cytochrome b subunit: sdhC (Vspart_02354); succinate dehydrogenase membrane anchor subunit: sdhD (Vspart_02353); succinate dehydrogenase flavoprotein subunit: frdA_1 (Vspart_00282), frdA_2 (Vspart_02190); succinate dehydrogenase iron-sulfur subunit: frdB_1 (Vspart_00281), frdB_2 (Vspart_02191); succinate dehydrogenase subunit C: frdC_1 (Vspart_00280), frdC_2 (Vspart_02192); succinate dehydrogenase subunit D: frdD_1 (Vspart_00279), frdD_2 (Vspart_02193).
7) Fumarate <=> (S)-Malate. (S)-Malate <=> Fumarate + H2O (R01082, EC 4.2.1.2). Catalysed by fumarate hydratase, class I: fumB (Vspart_01829); fumarate hydratase, class II: fumC (Vspart_00695).
8) (S)-Malate <=> Oxaloacetate. (S)-Malate + NAD+ <=> Oxaloacetate + NADH + H+ (R00342, EC 1.1.1.37). Catalysed by malate dehydrogenase: mdh (Vspart_02919).

Assimilatory sulfate reduction, sulfate => H2S (module M00176, complete in this genome)
1) Sulfate <=> Adenylyl sulfate. ATP + Sulfate <=> Diphosphate + Adenylyl sulfate (R00529, EC 2.7.7.4). Catalysed by sulfate adenylyltransferase subunit 1: cysN (Vspart_00383); sulfate adenylyltransferase subunit 2: cysD (Vspart_00382).
2) Adenylyl sulfate <=> 3'-Phosphoadenylyl sulfate. ATP + Adenylyl sulfate <=> ADP + 3'-Phosphoadenylyl sulfate (R00509, EC 2.7.1.25). Catalysed by adenylylsulfate kinase: cysC (Vspart_00385).
3) 3'-Phosphoadenylyl sulfate <=> Sulfite. Thioredoxin + 3'-Phosphoadenylyl sulfate <=> Thioredoxin disulfide + Sulfite + Adenosine 3',5'-bisphosphate (R02021, EC 1.8.4.8). Catalysed by phosphoadenosine phosphosulfate reductase: cysH (Vspart_03008).
4) Sulfite <=> Hydrogen sulfide. Hydrogen sulfide + 3 NADP+ + 3 H2O <=> Sulfite + 3 NADPH + 3 H+ (R00858, EC 1.8.1.2). Catalysed by sulfite reductase (NADPH) flavoprotein alpha-component: cysJ_1 (Vspart_03010); sulfite reductase (NADPH) hemoprotein beta-component: cysI (Vspart_03009).

Dissimilatory nitrate reduction, nitrate => ammonia (module M00530, complete in this genome)
1) Nitrate <=> Nitrite. Nitrite + Acceptor + H2O <=> Nitrate + Reduced acceptor (R00798, EC 1.7.99.-). Catalysed by nitrate reductase / nitrite oxidoreductase, alpha subunit: narG (Vspart_01177); nitrate reductase / nitrite oxidoreductase, beta subunit: narH (Vspart_01178); nitrate reductase gamma subunit: narI (Vspart_01180). Alternatively: Nitrate + Hydroquinone <=> Nitrite + Quinone + H2O (R09497, EC 1.7.5.1). Catalysed by nitrate reductase / nitrite oxidoreductase, alpha subunit: narG; nitrate reductase / nitrite oxidoreductase, beta subunit: narH; nitrate reductase gamma subunit: narI.
2) Nitrite <=> Ammonia. Ammonia + 3 NAD+ + 2 H2O <=> Nitrite + 3 NADH + 3 H+ (R00787, EC 1.7.1.15). Catalysed by nitrite reductase (NADH) large subunit: nasD (Vspart_01174); nitrite reductase (NADH) small subunit: nirD (Vspart_01175).

Phosphate acetyltransferase-acetate kinase pathway, acetyl-CoA => acetate (module M00579, complete in this genome)
1) Acetyl-CoA <=> Acetyl phosphate. Acetyl-CoA + Orthophosphate <=> CoA + Acetyl phosphate (R00230, EC 2.3.1.8). Catalysed by phosphate acetyltransferase: pta (Vspart_02129).
2) Acetyl phosphate <=> Acetate. ATP + Acetate <=> ADP + Acetyl phosphate (R00315, EC 2.7.2.1). Catalysed by acetate kinase: ackA_1 (Vspart_02128), ackA_2 (Vspart_03822).

Reductive pentose phosphate cycle (Calvin cycle) (module M00165, partly present)
1) CO2 + D-Ribulose 1,5-bisphosphate <=> 3-Phospho-D-glycerate. Reaction R00024. No gene is listed for this step.
2) 3-Phospho-D-glycerate <=> 3-Phospho-D-glyceroyl phosphate. ATP + 3-Phospho-D-glycerate <=> ADP + 3-Phospho-D-glyceroyl phosphate (R01512, EC 2.7.2.3). Catalysed by phosphoglycerate kinase: pgk (Vspart_02845).
3) 3-Phospho-D-glyceroyl phosphate <=> D-Glyceraldehyde 3-phosphate. D-Glyceraldehyde 3-phosphate + Orthophosphate + NAD+ <=> 3-Phospho-D-glyceroyl phosphate + NADH + H+ (R01061, EC 1.2.1.12). Catalysed by glyceraldehyde 3-phosphate dehydrogenase (phosphorylating): gapA (Vspart_01215), gap (Vspart_04009).
4) D-Glyceraldehyde 3-phosphate <=> Glycerone phosphate (R01015, EC 5.3.1.1). Catalysed by triosephosphate isomerase (TIM): tpiA (Vspart_00269).
5) D-Glyceraldehyde 3-phosphate + Glycerone phosphate <=> D-Fructose 1,6-bisphosphate. D-Fructose 1,6-bisphosphate <=> Glycerone phosphate + D-Glyceraldehyde 3-phosphate (R01068, EC 4.1.2.13). Catalysed by fructose-bisphosphate aldolase, class II: fba (Vspart_00863), fbaA (Vspart_02844), kbaY_1 (Vspart_03219), kbaY_2 (Vspart_03489), gatY (Vspart_03490).
6) D-Fructose 1,6-bisphosphate <=> D-Fructose 6-phosphate. D-Fructose 1,6-bisphosphate + H2O <=> D-Fructose 6-phosphate + Orthophosphate (R00762, EC 3.1.3.11). Catalysed by fructose-1,6-bisphosphatase II: glpX (Vspart_00252); fructose-1,6-bisphosphatase I: fbp (Vspart_00397).
7) D-Fructose 6-phosphate + D-Glyceraldehyde 3-phosphate <=> D-Erythrose 4-phosphate + D-Xylulose 5-phosphate. Reaction R01067 (fas2_1, dxs_2, fas2_2, dxs_3, tktA_1, tktA_2), as in step 8 of module M00004.
8) D-Erythrose 4-phosphate + Glycerone phosphate <=> Sedoheptulose 1,7-bisphosphate. Sedoheptulose 1,7-bisphosphate <=> Glycerone phosphate + D-Erythrose 4-phosphate (R01829, EC 4.1.2.13). Catalysed by fructose-bisphosphate aldolase, class II: fba, fbaA, kbaY_1, kbaY_2, gatY.
9) From the product of step 7: D-Erythrose 4-phosphate + D-Fructose 6-phosphate <=> Sedoheptulose 7-phosphate + D-Glyceraldehyde 3-phosphate. Reaction R08575 (tal), as in step 7 of module M00004.
10) From the product of step 8: Sedoheptulose 1,7-bisphosphate <=> Sedoheptulose 7-phosphate. Reaction R01845. No gene is listed for this step.
11) Sedoheptulose 7-phosphate + D-Glyceraldehyde 3-phosphate <=> D-Ribose 5-phosphate + D-Xylulose 5-phosphate. Reaction R01641 (fas2_1, dxs_2, fas2_2, dxs_3, tktA_1, tktA_2), as in step 6 of module M00004.
12) D-Ribose 5-phosphate <=> D-Ribulose 5-phosphate. Reaction R01056 (rpiA), as in step 5 of module M00004.
13) From the product of step 11: D-Xylulose 5-phosphate <=> D-Ribulose 5-phosphate. Reaction R01529 (rpe), as in step 4 of module M00004.
14) D-Ribulose 5-phosphate <=> D-Ribulose 1,5-bisphosphate. ATP + D-Ribulose 5-phosphate <=> ADP + D-Ribulose 1,5-bisphosphate (R01523, EC 2.7.1.19). Catalysed by phosphoribulokinase: cfxP (Vspart_00333).

Reductive citrate cycle (Arnon-Buchanan cycle) (module M00173, partly present)
1) Acetyl-CoA <=> Pyruvate. Reaction R01196 or R10866. No gene is listed for this step.
2) Pyruvate <=> Phosphoenolpyruvate. ATP + Pyruvate + H2O <=> AMP + Phosphoenolpyruvate + Orthophosphate (R00199, EC 2.7.9.2). Catalysed by pyruvate, water dikinase: ppsA_2 (Vspart_02185), ptsI_3 (Vspart_03034).
3) Phosphoenolpyruvate <=> Oxaloacetate. Orthophosphate + Oxaloacetate <=> H2O + Phosphoenolpyruvate + CO2 (R00345, EC 4.1.1.31). Catalysed by phosphoenolpyruvate carboxylase: ppc (Vspart_00289).
4) Oxaloacetate <=> (S)-Malate. Reaction R00342 (mdh), as in step 8 of module M00982.
5) (S)-Malate <=> Fumarate. Reaction R01082 (fumB, fumC), as in step 7 of module M00982.
6) Fumarate <=> Succinate. Reaction R02164 (sdhA, sdhB, sdhC, sdhD, frdA_1, frdA_2, frdB_1, frdB_2, frdC_1, frdC_2, frdD_1, frdD_2), as in step 6 of module M00982.
7) Succinate <=> Succinyl-CoA. ATP + Succinate + CoA <=> ADP + Orthophosphate + Succinyl-CoA (R00405, EC 6.2.1.5). Catalysed by succinyl-CoA synthetase alpha subunit: sucD (Vspart_02346); succinyl-CoA synthetase beta subunit: sucC (Vspart_02347).
8) Succinyl-CoA <=> 2-Oxoglutarate. Reaction R01197. No gene is listed for this step.
9) 2-Oxoglutarate <=> Isocitrate. Isocitrate + NADP+ <=> 2-Oxoglutarate + CO2 + NADPH + H+ (R00267, EC 1.1.1.42). Catalysed by isocitrate dehydrogenase: icd2 (Vspart_02071).
10) Isocitrate <=> cis-Aconitate. Isocitrate <=> cis-Aconitate + H2O (R01900, EC 4.2.1.3). Catalysed by aconitate hydratase 2 / 2-methylisocitrate dehydratase: acnB_1, acnB_2.
11) cis-Aconitate <=> Citrate. Citrate <=> cis-Aconitate + H2O (R01325, EC 4.2.1.3). Catalysed by aconitate hydratase 2 / 2-methylisocitrate dehydratase: acnB_1, acnB_2.
12) Citrate <=> (3S)-Citryl-CoA. Reaction R01322. No gene is listed for this step.
13) (3S)-Citryl-CoA <=> Oxaloacetate + Acetyl-CoA. Reaction R00354. No gene is listed for this step.

Formaldehyde assimilation, serine pathway (module M00346, partly present)
1) Glycine <=> L-Serine. 5,10-Methylenetetrahydrofolate + Glycine + H2O <=> Tetrahydrofolate + L-Serine (R00945, EC 2.1.2.1). Catalysed by glycine hydroxymethyltransferase: glyA (Vspart_00950), glyA2 (Vspart_01908).
2) L-Serine <=> Hydroxypyruvate. L-Serine + Glyoxylate <=> Hydroxypyruvate + Glycine (R00588, EC 2.6.1.45). Catalysed by alanine-glyoxylate transaminase / serine-glyoxylate transaminase / serine-pyruvate transaminase: pucG_1 (Vspart_02987).
3) Hydroxypyruvate <=> D-Glycerate. D-Glycerate + NAD+ <=> Hydroxypyruvate + NADH + H+ (R01388, EC 1.1.1.29). Catalysed by glycerate dehydrogenase: Vspart_00440.
4) D-Glycerate <=> 2-Phospho-D-glycerate. D-Glycerate + ATP <=> 2-Phospho-D-glycerate + ADP (R08572, EC 2.7.1.165). Catalysed by glycerate 2-kinase: garK (Vspart_04124).
5) 2-Phospho-D-glycerate <=> Phosphoenolpyruvate. 2-Phospho-D-glycerate <=> Phosphoenolpyruvate + H2O (R00658, EC 4.2.1.11). Catalysed by enolase 1/2/3: eno (Vspart_00523).
6) Phosphoenolpyruvate <=> Oxaloacetate. Reaction R00345 (ppc), as in step 3 of module M00173.
7) Oxaloacetate <=> (S)-Malate. Reaction R00342 (mdh), as in step 8 of module M00982.
8) (S)-Malate <=> L-Malyl-CoA. Reaction R01256. No gene is listed for this step.
9) L-Malyl-CoA <=> Glyoxylate. Reaction R00473. No gene is listed for this step.
10) Glyoxylate <=> Glycine. Reaction R00588 (pucG_1), as in step 2 of module M00346.

Further reactions
  Acetyl-CoA <=> Malonyl-CoA. ATP + Acetyl-CoA + HCO3- <=> ADP + Orthophosphate + Malonyl-CoA (R00742, EC 6.4.1.2). Catalysed by acetyl-CoA carboxylase, biotin carboxylase subunit: accC (Vspart_03135); acetyl-CoA carboxylase carboxyl transferase subunit alpha: accA (Vspart_02502); acetyl-CoA carboxylase carboxyl transferase subunit beta: accD (Vspart_01000); acetyl-CoA carboxylase biotin carboxyl carrier protein: accB_1 (Vspart_03134), accB_2 (Vspart_04482).
  3-Hydroxypropionyl-CoA <=> Propenoyl-CoA. 3-Hydroxypropionyl-CoA <=> Propenoyl-CoA + H2O (R03045, EC 4.2.1.17). Catalysed by 3-hydroxyacyl-CoA dehydrogenase / enoyl-CoA hydratase / 3-hydroxybutyryl-CoA epimerase: fadJ (Vspart_01061); 3-hydroxyacyl-CoA dehydrogenase / enoyl-CoA hydratase / 3-hydroxybutyryl-CoA epimerase / enoyl-CoA isomerase: fadB (Vspart_03422).
  Propenoyl-CoA <=> Propanoyl-CoA. Propanoyl-CoA + NADP+ <=> Propenoyl-CoA + NADPH + H+ (R00919, EC 1.3.1.-). Catalysed by acrylyl-CoA reductase (NADPH): acuI_1 (Vspart_01385), acuI_2 (Vspart_02757).
  Crotonoyl-CoA <=> (S)-3-Hydroxybutanoyl-CoA. (S)-3-Hydroxybutanoyl-CoA <=> Crotonoyl-CoA + H2O (R03026, EC 4.2.1.17). Catalysed by 3-hydroxyacyl-CoA dehydrogenase / enoyl-CoA hydratase / 3-hydroxybutyryl-CoA epimerase: fadJ; 3-hydroxyacyl-CoA dehydrogenase / enoyl-CoA hydratase / 3-hydroxybutyryl-CoA epimerase / enoyl-CoA isomerase: fadB.
  (S)-3-Hydroxybutanoyl-CoA <=> Acetoacetyl-CoA. (S)-3-Hydroxybutanoyl-CoA + NAD+ <=> Acetoacetyl-CoA + NADH + H+ (R01975, EC 1.1.1.35). Catalysed by 3-hydroxyacyl-CoA dehydrogenase / enoyl-CoA hydratase / 3-hydroxybutyryl-CoA epimerase: fadJ; 3-hydroxyacyl-CoA dehydrogenase / enoyl-CoA hydratase / 3-hydroxybutyryl-CoA epimerase / enoyl-CoA isomerase: fadB.
  Acetoacetyl-CoA <=> Acetyl-CoA. 2 Acetyl-CoA <=> CoA + Acetoacetyl-CoA (R00238, EC 2.3.1.16, 2.3.1.9). Catalysed by acetyl-CoA C-acetyltransferase: thlA (Vspart_03886); acetyl-CoA acyltransferase: fadI (Vspart_01060), fadA (Vspart_03423).
  2-Hydroxymuconate <=> gamma-Oxalocrotonate (R03966, EC 5.3.2.6). Catalysed by 4-oxalocrotonate tautomerase: ywhB (Vspart_03025), Vspart_04244, pptA (Vspart_04309).
  Acetaldehyde <=> Acetyl-CoA. Acetaldehyde + CoA + NAD+ <=> Acetyl-CoA + NADH + H+ (R00228, EC 1.2.1.10). Catalysed by acetaldehyde dehydrogenase / alcohol dehydrogenase: adhE_1 (Vspart_02236).
  2-Hydroxy-5-methyl-cis,cis-muconate <=> 2-Oxo-5-methyl-cis-muconate (R05389, EC 5.3.2.6). Catalysed by 4-oxalocrotonate tautomerase: ywhB, Vspart_04244, pptA.
  Acetoacetyl-CoA <=> (R)-3-Hydroxybutanoyl-CoA. (R)-3-Hydroxybutanoyl-CoA + NADP+ <=> Acetoacetyl-CoA + NADPH + H+ (R01977, EC 1.1.1.36). Catalysed by acetoacetyl-CoA reductase: fabG_5 (Vspart_03885).
  Oxaloacetate + Acetyl-CoA <=> Citrate. Citrate + CoA <=> Acetyl-CoA + H2O + Oxaloacetate (R00351, EC 2.3.3.1, 2.3.3.5). Catalysed by citrate synthase: gltA (Vspart_02355); 2-methylcitrate synthase: prpC.
  Isocitrate <=> Oxalosuccinate. Isocitrate + NADP+ <=> Oxalosuccinate + NADPH + H+ (R01899, EC 1.1.1.42). Catalysed by isocitrate dehydrogenase: icd2.
  Oxalosuccinate <=> 2-Oxoglutarate. Oxalosuccinate <=> 2-Oxoglutarate + CO2 (R00268, EC 1.1.1.42). Catalysed by isocitrate dehydrogenase: icd2.
  2-Oxoglutarate <=> L-Glutamate. L-Glutamate + NADP+ + H2O <=> 2-Oxoglutarate + Ammonia + NADPH + H+ (R00248, EC 1.4.1.13). Catalysed by glutamate synthase (NADPH) large chain: gltB_1 (Vspart_02606), gltB_3 (Vspart_02608); glutamate synthase (NADPH) small chain: gltB_2 (Vspart_02607), gltD_1 (Vspart_02609).
  5-Aminopentanoate <=> 5-Oxopentanoate. 5-Aminopentanoate + 2-Oxoglutarate <=> 5-Oxopentanoate + L-Glutamate (R02274, EC 2.6.1.48). Catalysed by 4-aminobutyrate aminotransferase / (S)-3-amino-2-methylpropionate transaminase / 5-aminovalerate transaminase: puuE (Vspart_00487).
  5-Oxopentanoate <=> Glutarate. 5-Oxopentanoate + NAD+ + H2O <=> Glutarate + NADH + H+ (R02401, EC 1.2.1.20). Catalysed by succinate-semialdehyde dehydrogenase / glutarate-semialdehyde dehydrogenase: gabD (Vspart_00488).
  L-Lysine <=> D-Lysine (R00460, EC 5.1.1.10). Catalysed by amino-acid racemase: Vspart_03500.
  (R)-2-Hydroxyglutarate <=> 2-Oxoglutarate (R13036, EC 1.1.-.-). Catalysed by (R)-2-hydroxyglutarate dehydrogenase: Vspart_01530.
  trans-3-Hydroxycinnamate <=> trans-2,3-Dihydroxycinnamate. trans-3-Hydroxycinnamate + Oxygen + NADH + H+ <=> trans-2,3-Dihydroxycinnamate + H2O + NAD+ (R06787, EC 1.14.13.127). Catalysed by 3-(3-hydroxy-phenyl)propionate hydroxylase: mhpA (Vspart_02641).
  5-Carboxy-2-pentenoyl-CoA <=> (3S)-3-Hydroxyadipyl-CoA. 5-Carboxy-2-pentenoyl-CoA + H2O <=> (3S)-3-Hydroxyadipyl-CoA (R06942, EC 4.2.1.17). Catalysed by 3-hydroxyacyl-CoA dehydrogenase / enoyl-CoA hydratase / 3-hydroxybutyryl-CoA epimerase: fadJ; 3-hydroxyacyl-CoA dehydrogenase / enoyl-CoA hydratase / 3-hydroxybutyryl-CoA epimerase / enoyl-CoA isomerase: fadB.
  (3S)-3-Hydroxyadipyl-CoA <=> 3-Oxoadipyl-CoA. (3S)-3-Hydroxyadipyl-CoA + NAD+ <=> 3-Oxoadipyl-CoA + NADH + H+ (R06941, EC 1.1.1.35). Catalysed by 3-hydroxyacyl-CoA dehydrogenase / enoyl-CoA hydratase / 3-hydroxybutyryl-CoA epimerase: fadJ; 3-hydroxyacyl-CoA dehydrogenase / enoyl-CoA hydratase / 3-hydroxybutyryl-CoA epimerase / enoyl-CoA isomerase: fadB.
  3-Oxoadipyl-CoA <=> Succinyl-CoA. Succinyl-CoA + Acetyl-CoA <=> CoA + 3-Oxoadipyl-CoA (R00829, EC 2.3.1.16). Catalysed by acetyl-CoA acyltransferase: fadI, fadA.
  Acetate <=> Acetyl-CoA. ATP + Acetate + CoA <=> AMP + Diphosphate + Acetyl-CoA (R00235, EC 6.2.1.1). Catalysed by acetyl-CoA synthetase: acs_2 (Vspart_03132).
  CO2 <=> Formate. Formate + NADP+ <=> CO2 + NADPH + H+ (R00134, EC 1.17.1.10). Catalysed by formate dehydrogenase (NADP+) beta subunit: gltD_2 (Vspart_03926).
  CO2 <=> Formate. CO2 + Hydrogen <=> Formate (R12754, EC 1.17.98.5). Catalysed by formate dehydrogenase (hydrogenase) / hydrogen-dependent carbon dioxide reductase: fdhF_1 (Vspart_02972).
  10-Formyltetrahydrofolate <=> 5,10-Methenyltetrahydrofolate. 5,10-Methenyltetrahydrofolate + H2O <=> 10-Formyltetrahydrofolate + H+ (R01655, EC 3.5.4.9). Catalysed by methylenetetrahydrofolate dehydrogenase (NADP+) / methenyltetrahydrofolate cyclohydrolase: folD (Vspart_01236).
  5,10-Methenyltetrahydrofolate <=> 5,10-Methylenetetrahydrofolate. 5,10-Methylenetetrahydrofolate + NADP+ <=> 5,10-Methenyltetrahydrofolate + NADPH (R01220, EC 1.5.1.5). Catalysed by methylenetetrahydrofolate dehydrogenase (NADP+) / methenyltetrahydrofolate cyclohydrolase: folD.
  5,10-Methylenetetrahydrofolate <=> 5-Methyltetrahydrofolate. 5-Methyltetrahydrofolate + NAD+ <=> 5,10-Methylenetetrahydrofolate + NADH + H+ (R07168, EC 1.5.1.54). Catalysed by methylenetetrahydrofolate reductase (NADH): metF (Vspart_00254).
  (2R)-3-Sulfolactate <=> 3-Sulfopyruvate. (2R)-3-Sulfolactate + NAD+ <=> 3-Sulfopyruvate + NADH + H+ (R07136, EC 1.1.1.37). Catalysed by malate dehydrogenase: mdh.
  5-Carboxymethyl-2-hydroxymuconate <=> 5-Carboxy-2-oxohept-3-enedioate (R04379, EC 5.3.3.10). Catalysed by 5-carboxymethyl-2-hydroxymuconate isomerase: Vspart_00270.
  D-Fructose 6-phosphate <=> D-Fructose 1,6-bisphosphate. ATP + D-Fructose 6-phosphate <=> ADP + D-Fructose 1,6-bisphosphate (R00756, EC 2.7.1.11). Catalysed by 6-phosphofructokinase 1: pfkA_1 (Vspart_00251), pfkA_2 (Vspart_00866).
  Oxaloacetate <=> Phosphoenolpyruvate. ATP + Oxaloacetate <=> ADP + Phosphoenolpyruvate + CO2 (R00341, EC 4.1.1.49). Catalysed by phosphoenolpyruvate carboxykinase (ATP): pckA (Vspart_03172).
  (S)-Malate <=> Pyruvate + CO2. (S)-Malate + NADP+ <=> Pyruvate + CO2 + NADPH + H+ (R00216, EC 1.1.1.40). Catalysed by malate dehydrogenase (oxaloacetate-decarboxylating)(NADP+): maeB (Vspart_00259).
  2-Oxo-2,3-dihydrofuran-5-acetate <=> 3-Oxoadipate. 2-Oxo-2,3-dihydrofuran-5-acetate + H2O <=> 3-Oxoadipate (R02991, EC 3.1.1.24). Catalysed by 3-oxoadipate enol-lactonase: catD_3 (Vspart_03027).
  Acetaldehyde <=> Acetate. Acetaldehyde + NADP+ + H2O <=> Acetate + NADPH + H+ (R00711, EC 1.2.1.-). Catalysed by aldehyde dehydrogenase: aldB (Vspart_04210).
  Glycolate <=> Glyoxylate. Glycolate + NAD+ <=> Glyoxylate + NADH + H+ (R00717, EC 1.1.1.29). Catalysed by glycerate dehydrogenase: Vspart_00440.
  (S)-Malate <=> Glyoxylate. (S)-Malate + CoA <=> Acetyl-CoA + H2O + Glyoxylate (R00472, EC 2.3.3.9). Catalysed by malate synthase: aceB (Vspart_00734).
